1395589.3 (emmamglass/PATHGENN), a genome-scale metabolic model of Leptospira interrogans serovar Linhai str. 56609: subsystems with one or two reactions
The model file names no subsystems; reactions are grouped by the subsystem or pathway that their identifiers have in BiGG, VMH, KEGG or MetaCyc, so a group may be only a fragment of its pathway.
Gene identifiers with a prefix, such as lagg:B0E33_10030, appear to be sequence matches in KEGG and can belong to other species.

Styrene degradation
1. Acrylamidase (rxn38278_c), EC 3.5.1.4
   H2O + Acrylamide -> NH3 + Acrylate  (cytosol)
   Genes: lagg:B0E33_10030 or lic:LIC_12392 or fbt:D770_25305

Penicillin and cephalosporin biosynthesis
1. Penicillin amidohydrolase (rxn06112_c), EC 3.5.1.11
   Penam + H2O <-> 6-Aminopenicillanate + Carboxylic acid  (cytosol)
   Genes: lil:LA_0330
2. Cephalosporin-C acetylhdrolase (rxn02196_c), EC 3.1.1.41
   Cephalosporin C + H2O <-> Deacetylcephalosporin C + Acetate + H+  (cytosol)
   Genes: lkm:EFP84_03100

Biosynthesis of unsaturated fatty acids
1. rxn07573 (rxn07573_c), EC 1.1.1.-
   3-Oxostearoyl-CoA + NADPH + H+ <-> 3-Hydroxystearoyl-CoA + NADP  (cytosol)
   Genes: lis:LIL_20108 or gsb:GSUB_07665 or ock:EXM22_00360 or shv:AAT16_01780 or lil:LB_082 or phc:BBI08_16515 or vdi:Vdis_2463 or das:Daes_1968 or spoa:EQM13_17665 or dwd:DSCW_59070 or lil:LA_2324 or pola:BXQ17_06285 or lis:LIL_20102 or lil:LA_0020 or wfu:AXE80_01330 or lil:LA_3484

superpathway of cytosolic glycolysis (plants), pyruvate dehydrogenase and TCA cycle
1. 2-Oxoglutarate dehydrogenase complex (rxn17745_c), EC 1.2.1.M9, 1.2.4.2, 1.8.1.4
   CoA + NAD + 2-Oxoglutarate <-> Succinyl-CoA + NADH + CO2  (cytosol)
   Genes: lis:LIL_11148 or lis:LIL_11147 or lil:LA_2115 or lis:LIL_11146 or lil:LA_2886

Naphthalene degradation
1. Alcohol:Nad+ Oxidoreductase (rxn31891_c), EC 1.1.1.1
   (2-Naphthyl)methanol + NAD <-> 2-Naphthaldehyde + NADH + H+  (cytosol)
   Genes: bxe:Bxe_C1266 or lil:LA_0325 or tpe:Tpen_1516 or lic:LIC_11586 or lic:LIC_11357 or lil:LA_3354
2. 1-Hydroxymethylnaphthalene:Nad+ Oxidoreductase (rxn04726_c), EC 1.1.1.1
   1-Naphthalenemethanol + NAD <-> 1-Naphthaldehyde + NADH + H+  (cytosol)
   Genes: bxe:Bxe_C1266 or lil:LA_0325 or tpe:Tpen_1516 or lic:LIC_11586 or lic:LIC_11357 or lil:LA_3354

Retinol metabolism
1. Retinol Dehydrogenase (rxn32074_c), EC 1.1.1.1, 1.1.1.105
   Retinol + NAD <-> Retinal + NADH + H+  (cytosol)
   Genes: bxe:Bxe_C1266 or lil:LA_0325 or tpe:Tpen_1516 or lic:LIC_11586 or lic:LIC_11357 or lil:LA_3354

pyruvate fermentation to acetate and lactate I
1. Pyruvate Dehydrogenase (rxn30418_c), EC 1.2.1.-, 1.2.1.M10, 1.2.4.1
   Pyruvate + NAD + CoA <-> Acetyl-CoA + NADH + CO2  (cytosol)
   Genes: sen:SACE_4756 or lis:LIL_11147 or lil:LA_2115 or lil:LA_2009 or lil:LA_2886 or lis:LIL_12020 or lis:LIL_12022 or pfe:PSF113_3716

4-hydroxyphenylacetate degradation
1. 4-Hydroxy-2-Oxo-Heptandioate Succinate Semialdehyde-Lyase (Pyruvate-Forming) (rxn01202_c), EC 4.1.2.-, 4.1.2.52
   4-Hydroxy-2-ketopimelate <-> Pyruvate + 4-Oxobutanoate  (cytosol)
   Genes: mvz:myaer102_12110

Butirosin and neomycin biosynthesis
1. FMNH2:NAD+ oxidoreductase (rxn03974_c), EC 1.5.1.-, 1.5.1.29, 1.5.1.39
   FMNH2 + NAD <-> FMN + NADH + H+  (cytosol)
   Genes: lje:BUE77_07795
2. FMN reductase (rxn13939_c), EC 1.5.1.-, 1.5.1.29, 1.5.1.38
   NADPH + FMN + H+ <-> NADP + FMNH2  (cytosol)
   Genes: ter:Tery_3252

Arachidonic acid metabolism
1. Glutathione: 15-HPETE oxidoreductase (rxn04841_c), EC 1.11.1.9
   15(S)-HPETE + 2 GSH -> Oxidized glutathione + 15(S)-HETE + H2O  (cytosol)
   Genes: lis:LIL_10968 or lis:LIL_13546
2. Glutathione: 5-HPETE oxidoreductase (rxn04840_c), EC 1.11.1.9
   5(S)-HPETE + 2 GSH -> 5-HETE + H2O + Oxidized glutathione  (cytosol)
   Genes: lis:LIL_10968 or lis:LIL_13546

N-Glycan biosynthesis
1. GDPmannose:dolichyl-phosphate O-beta-D-mannosyltransferase (rxn05918_c), EC 2.4.1.83
   Dolichyl phosphate + H+ + GDP-mannose <-> Dolichyl phosphate D-mannose + GDP  (cytosol)
   Genes: fnu:FN1094 or dov:DSCO28_00810 or mag:amb1082 or asz:ASN_1158
2. Dolichyl-phosphate beta-glucosyltransferase (rxn31867_c), EC 2.4.1.117
   UDP-glucose + H+ + Dolichyl phosphate <-> Dolichyl beta-D-glucosyl phosphate + UDP  (cytosol)
   Genes: ttr:Tter_0104

dTDP-3-acetamido-alpha-D-fucose biosynthesis
1. Dtdp-3-Amino-3,6-Dideoxy-Alpha-D-Galactopyranose:2-Oxoglutarate Aminotransferase (rxn16665_c), EC 2.6.1.90
   dTDP-3-amino-3,6-dideoxy-alpha-D-galactopyranose + 2-Oxoglutarate <-> TDP-3-keto-6-deoxy--alphaD-galactose + L-Glutamate  (cytosol)
   Genes: ag:AAS55722
2. Dtdp-4-Dehydro-6-Deoxy-Alpha-D-Glucopyranose:Dtdp-3-Dehydro-6-Deoxy-Alpha-D-Galactopyranose Isomerase (rxn16742_c), EC 5.3.2.3
   dTDP-4-oxo-6-deoxy-D-glucose <-> TDP-3-keto-6-deoxy--alphaD-galactose  (cytosol)
   Genes: ag:AAS55720

C5-Branched dibasic acid metabolism
1. Itaconate--CoA ligase (ADP-forming) (rxn30152_c), EC 6.2.1.5
   Itaconate + ATP + CoA <-> Itaconyl-CoA + ADP + Phosphate  (cytosol)
   Genes: lil:LA_1101 or lil:LA_1102

D-Alanine metabolism
1. ALAR (rxn38030_c), EC 5.1.1.1
   L-Alanine <-> D-Alanine  (cytosol)
   Genes: lic:LIC_20241
2. ALAALAr (rxn38070_c), EC 6.3.2.4
   2 D-Alanine + ATP -> Ala-Ala + ADP + Phosphate + H+  (cytosol)
   Genes: lis:LIL_11428 or lil:LA_2058 or ccro:CMC5_022300

Biosynthesis of type II polyketide products
1. R09354 (rxn16195_c)
   Plicamycin -> 4'-keto-mithramycin + 2 H+  (cytosol)
   Genes: ag:CAK50787
2. rxn04550 (rxn04550_c), EC 2.4.1.-
   dTDP-beta-D-mycarose + Premithramycin A2' <-> Premithramycin A3 + dTDP  (cytosol)
   Genes: ag:CAK50784

molybdenum cofactor biosynthesis
1. ATP:molybdopterin adenylyltransferase (rxn16574_c), EC 2.7.7.75
   Molybdopterin + ATP <-> 5'-O-{[({[(5aR,8R,9aR)-2-amino-4-oxo-6-sulfanyl-7-sulfido-3,5,5a,8,9a,10-hexahydro-4H-pyrano[3,2-g]pteridin-8-yl]methoxy}phosphinato)oxy]phosphinato}adenosine + PPi  (cytosol)
   Genes: rpne:NCTC8284_03738
2. Adenylyl-Molybdopterin:Molybdate Molybdate Transferase (Amp-Forming) (rxn16583_c), EC 2.10.1.1
   Molybdate + 5'-O-{[({[(5aR,8R,9aR)-2-amino-4-oxo-6-sulfanyl-7-sulfido-3,5,5a,8,9a,10-hexahydro-4H-pyrano[3,2-g]pteridin-8-yl]methoxy}phosphinato)oxy]phosphinato}adenosine + H+ <-> Mo-molybdopterin + H2O + AMP  (cytosol)
   Genes: iva:Isova_2221 or aai:AARI_04680

unsaturated, even numbered fatty acid beta-oxidation
1. Atech2 (rxn32636_c), EC 4.2.1.119, 4.2.1.17, 4.2.1.55
   3-Hydroxybutanoyl-CoA <-> H2O + Crotonyl-CoA  (cytosol)
   Genes: lil:LA_1032 or lis:LIL_10573 or lie:LIF_A2699

Steroid hormone biosynthesis
1. Estrone 3-sulfate sulfohydrolase (rxn02798_c), EC 3.1.6.1, 3.1.6.2
   Estrone 3-sulfate + H2O -> Estrone + Sulfate + H+  (cytosol)
   Genes: vir:X953_15095 or meku:HUW50_24170 or alus:STSP2_02144

Biosynthesis of vancomycin group antibiotics
1. rxn04480 (rxn04480_c)
   Pyridoxamine phosphate + dTDP 1-ester with (6R)-5,6-dihydro-4-hydroxy-6-methyl-5-oxo-2H-pyran <-> Pyridoxal phosphate + dTDP-3-amino-2,3,6-trideoxy-D-threo-hexopyranos-4-ulose  (cytosol)
   Genes: aoz:HUE56_00815 or brad:BF49_6200 or pvd:CFBP1590__4426
2. rxn04482 (rxn04482_c)
   (S)-4-Hydroxymandelate + FMN <-> 4-Hydroxybenzoylformate + FMNH2  (cytosol)
   Genes: dfg:B0537_05970

Polyketide sugar unit biosynthesis
1. Dtdp-3-Amino-3,4,6-Trideoxy-D-Glucose:2-Oxoglutarate Aminotransferase (rxn04288_c), EC 2.6.1.-
   dTDP-3-oxo-4,6-dideoxy-D-glucose + L-Glutamate <-> dTDP-3-amino-3,4,6-trideoxy-D-glucose + 2-Oxoglutarate  (cytosol)
   Genes: aoz:HUE56_00815 or brad:BF49_6200 or pvd:CFBP1590__4426
2. S-Adenosyl-L-Methionine:Dtdp-3-Amino-3,6-Dideoxy-Alpha-D-Glucopyranose 3-N,N-Dimethyltransferase (rxn04301_c), EC 2.1.1.235
   dTDP-3-amino-3,6-dideoxy-D-glucose + 2 S-Adenosyl-L-methionine -> dTDP-D-mycaminose + 2 S-Adenosyl-homocysteine + 2 H+  (cytosol)
   Genes: samb:SAM23877_5630

Aminoacyl-tRNA biosynthesis
1. Glu-Trna(Gln):L-Glutamine Amido-Ligase(Adp-Forming) (rxn10534_c), EC 6.3.5.7
   Glu-tRNA(Gln) + H2O + ATP + L-Glutamine <-> Gln-tRNA(Gln) + ADP + Phosphate + L-Glutamate + H+  (cytosol)
   Genes: lis:LIL_10221 or lis:LIL_11584 or lil:LA_2508
2. Asp-tRNA(Asn):L-glutamine amido-ligase (ADP-forming) (rxn11595_c), EC 6.3.5.6
   Asn-tRNA(Asn) + ADP + Phosphate + L-Glutamate + 2 H+ <-> Asp-tRNA(Asn) + H2O + ATP + L-Glutamine  (cytosol)
   Genes: lis:LIL_10221 or lis:LIL_11584 or lil:LA_2508

cyanate degradation
1. Carbonic acid hydro-lyase (rxn37640_c), EC 4.2.1.1
   H+ + H2CO3 <-> H2O + CO2  (cytosol)
   Genes: lis:LIL_13103

Cyanoamino acid metabolism
1. (5-Glutamyl)-peptide:amino-acid 5-glutamyltransferase (rxn02791_c), EC 2.3.2.2
   L-3-Cyanoalanine + L-Glutamate <-> gamma-Glutamyl-beta-cyanoalanine + H2O  (cytosol)
   Genes: lil:LA_2105

Taurine and hypotaurine metabolism
1. (5-L-Glutamyl)-Peptide:Taurine 5-Glutamyltransferase (rxn06025_c), EC 2.3.2.2
   Taurine + (5-L-Glutamyl)-peptide <-> 5-Glutamyl-taurine + Peptide  (cytosol)
   Genes: lil:LA_2105
2. Acetate Kinase (Ec:2.7.2.1) (rxn34299_c), EC 2.7.2.15
   ATP + Acetate <-> Acetylphosphate + ADP  (cytosol)
   Genes: achr:C2U31_11105

Synthesis and degradation of ketone bodies
1. Hydroxymethylglutaryl Coenzyme A Lyase (rxn27937_c), EC 4.1.3.4
   HMG-CoA -> Acetyl-CoA + Acetoacetate  (cytosol)
   Genes: lis:LIL_12869
2. Succinyl-Coa:Acetoacetate Coa-Transferase (rxn00290_c), EC 2.8.3.5
   Acetoacetate + Succinyl-CoA <-> Acetoacetyl-CoA + Succinate  (cytosol)
   Genes: lil:LA_1424

Biosynthesis of ansamycins
1. 1-deoxy-1-imino-D-erythrose 4-phosphate synthase (rxn38499_c), EC 2.2.1.1
   Aminofructose 6-phosphate + ribose-5-phosphate <-> Iminoerythrose 4-phosphate + Sedoheptulose7-phosphate  (cytosol)
   Genes: lil:LA_3219 or lil:LA_2632 or lic:LIC_12194 or lis:LIL_12318

Carbon fixation in photosynthetic organisms
1. Transketolase, Putative (rxn31366_c), EC 2.2.1.1
   D-fructose-6-phosphate + Glyceraldehyde3-phosphate <-> D-Xylulose5-phosphate + D-Erythrose4-phosphate  (cytosol)
   Genes: lil:LA_3219 or lil:LA_2632 or lic:LIC_12194 or lis:LIL_12318
2. Sedoheptulose 1,7-Bisphosphate D-Glyceraldehyde-3-Phosphate-Lyase (rxn31868_c), EC 4.1.2.-, 4.1.2.13
   Glycerone-phosphate + D-Erythrose4-phosphate <-> Sedoheptulose 1,7-bisphosphate  (cytosol)
   Genes: lil:LA_1532

glycerol degradation V
1. Phosphoenolpyruvate:glycerone phosphotransferase (rxn00745_c), EC 2.7.1.121
   Glycerone + Phosphoenolpyruvate -> Pyruvate + Glycerone-phosphate  (cytosol)
   Genes: arca:HC352_05765

superpathway of (Kdo)2-lipid A biosynthesis
1. D-Arabinose-5-Phosphate Aldose-Ketose-Isomerase (rxn32044_c), EC 5.3.1.13
   D-Ribulose5-phosphate <-> D-Arabinose5-phosphate  (cytosol)
   Genes: meku:HUW50_06710 or lis:LIL_10042 or bmar:HF888_03850

Glycosphingolipid biosynthesis - ganglio series
1. N-Acetyl-D-galactosaminyl-(N-acetylneuraminyl)-D-galactosyl-D- glucosylceramide N-acetylhexosaminohydrolase (rxn15478_c), EC 3.2.1.52
   GM2 + H2O <-> N-Acetyl-beta-D-galactosamine + GM3  (cytosol)
   Genes: fbe:FF125_09250

Lysine degradation
1. L-Lysine 2,3-aminomutase (rxn00321_c), EC 5.4.3.2
   L-Lysine <-> L-beta-Lysine  (cytosol)
   Genes: lis:LIL_11427 or lis:LIL_20244

enterobacterial common antigen biosynthesis
1. Udp-N-Acetyl-D-Glucosamine:Undecaprenyl-Phosphate N-Acetyl-D-Glucosamine Phosphotransferase (rxn08040_c), EC 2.7.8.33
   UDP-N-acetylglucosamine + Undecaprenylphosphate <-> Undecaprenyl diphospho N-acetyl-glucosamine + UMP  (cytosol)
   Genes: lis:LIL_10925 or gur:Gura_3046

Caprolactam degradation
1. N-cyclohexylformamide hydro-lyase (rxn04023_c), EC 4.2.1.103
   N-Cyclohexylformamide + H+ <-> Cyclohexyl isocyanide + H2O  (cytosol)
   Genes: mym:A176_005178 or lie:LIF_A0444

S-methyl-5'-thioadenosine degradation III
1. S-Methyl-5'-Thioadenosine Amidohydrolase (rxn16503_c), EC 3.5.4.31
   H2O + H+ + 5-Methylthioadenosine <-> 5'-Deoxy-5'-methylthioinosine + NH3  (cytosol)
   Genes: lic:LIC_10270

Xylene degradation
1. 2-Hydroxy-5-Methyl-Cis,Cis-Muconate 2-Oxo-5-Methyl-Cis-Muconate Isomerase (rxn03690_c), EC 5.3.2.-
   2-Hydroxy-5-methyl-cis,cis-muconate <-> 2-Oxo-5-methyl-cis-muconate  (cytosol)
   Genes: lic:LIC_11585

Biosynthesis of 12-, 14- and 16-membered macrolides
1. S-Adenosyl-L-Methionine:Erythromycin-C 3''-O-Methyltransferase (rxn03809_c), EC 2.1.1.254
   Abomacetin + S-Adenosyl-homocysteine + H+ <-> Erythromycin C + S-Adenosyl-L-methionine  (cytosol)
   Genes: sen:SACE_0728
2. S-Adenosyl-L-Methionine:Erythromycin-D 3''-O-Methyltransferase (rxn03821_c), EC 2.1.1.254
   Erythromycin B + S-Adenosyl-homocysteine + H+ <-> Erythromycin D + S-Adenosyl-L-methionine  (cytosol)
   Genes: sen:SACE_0728

Kdo transfer to lipid IVA III (Chlamydia)
1. Cmp-3-Deoxy-D-Manno-Oct-2-Ulosonate:(Kdo)2-Lipid Iva 3-Deoxy-D-Manno-Oct-2-Ulosonate Transferase [(2->8) Glycosidic Bond-Forming] (rxn16607_c), EC 2.4.99.14
   CMP-KDO + kdo2-lipid iva <-> Kdo3-lipid IVA + CMP + H+  (cytosol)
   Genes: abg:Asbog_01676 or lil:LA_1477 or hhl:Halha_2401

Phosphonate and phosphinate metabolism
1. 1-carboxyvinyl carboxyphosphonate phosphorylmutase (rxn14060_c), EC 2.7.8.23
   Carboxyphosphonoenolpyruvate <-> Carboxyphosphonopyruvate  (cytosol)
   Genes: ag:CAA48139
2. carboxyphosphonopyruvate carboxy-lyase (rxn14022_c), EC 2.7.8.23
   Carboxyphosphonopyruvate + H+ <-> (Hydroxyphosphinyl)pyruvate + CO2  (cytosol)
   Genes: ag:CAA48139

beta-alanine biosynthesis II
1. Propionate--Coa Ligase (rxn28089_c), EC 6.2.1.1, 6.2.1.17
   ATP + CoA + Propionate -> PPi + AMP + H+ + Propionyl-CoA  (cytosol)
   Genes: lis:LIL_13507

Indole alkaloid biosynthesis
1. 3-alpha(S)-Strictosidine tryptamine-lyase (rxn02655_c), EC 4.3.3.2
   Secologanin + Tryptamine -> Strictosidine + H2O  (cytosol)
   Genes: lis:LIL_13471

Ethylbenzene degradation
1. R05506 (rxn33363_c), EC 2.3.1.-, 2.3.1.16
   Benzoyl acetyl-CoA + CoA <-> Benzoyl-CoA + Acetyl-CoA  (cytosol)
   Genes: lis:LIL_13378 or lis:LIL_11435

superpathway of seleno-compound metabolism
1. O3-Acetyl-L-serine acetate-lyase (adding hydrogen sulfide) (rxn35480_c), EC 2.5.1.47
   O-Acetyl-L-serine + Selenide <-> Acetate + Selenocysteine  (cytosol)
   Genes: lil:LA_1719 or lil:LA_2097

Ether lipid metabolism
1. R07385 (rxn33140_c), EC 3.1.4.4
   Plasmenylethanolamine + H2O <-> 2-Acyl-1-(1-alkenyl)-sn-glycero-3-phosphate + H+ + Aminoethanol  (cytosol)
   Genes: fsi:Flexsi_0525 or weo:ASM33_05685

Toluene degradation
1. rxn03867 (rxn03867_c), EC 2.3.1.-, 2.3.1.M17
   Benzoylsuccinyl-CoA + CoA <-> Succinyl-CoA + Benzoyl-CoA  (cytosol)
   Genes: gme:Gmet_1528

Primary bile acid biosynthesis
1. 3alpha,7alpha-dihydroxy-5beta-cholestanoyl-CoA 25-epimerase (rxn14274_c), EC 5.1.99.4
   (25R)-3alpha,7alpha-Dihydroxy-5beta-cholestanoyl-CoA <-> (25S)-3alpha,7alpha-Dihydroxy-5beta-cholestanoyl-CoA  (cytosol)
   Genes: lie:LIF_A2534
2. 3alpha,7alpha,12alpha-trihydroxy-5beta-cholestan-26-oyl-CoA25-epimerase (rxn14311_c), EC 5.1.99.4
   (25R)-3alpha,7alpha,12alpha-Trihydroxy-5beta-cholestan-26-oyl-CoA <-> (25S)-3alpha,7alpha,12alpha-Trihydroxy-5beta-cholestan-26-oyl-CoA  (cytosol)
   Genes: lie:LIF_A2534

benzoyl-CoA degradation I (aerobic)
1. Benzoyl-Coa,Nadph:Oxygen Oxidoreductase (2,3-Hydroxylating) (rxn16399_c), EC 1.14.12.21, 1.14.13.208
   NADPH + O2 + H+ + Benzoyl-CoA -> 2,3-Dihydro-2,3-dihydroxybenzoyl-CoA + H2O + NADP  (cytosol)
   Genes: azr:CJ010_18915

iron reduction and absorption
1. RXN-9458.ce (rxn25583_c)
   2 Fe2+ [extracellular] <-> 2 Fe2+ [cytosol]

L-leucine degradation I
1. 4-Methyl-2-Oxopentanoate:Nad+ Oxidoreductase (Coa-Mehtylpropanoylating) (rxn01207_c), EC 1.2.1.25
   NAD + CoA + 4MOP <-> Isovaleryl-CoA + NADH + CO2  (cytosol)

pyoverdine I biosynthesis
1. rxn42091_c
   L-2,4-Diaminobutyrate + 2 N5-formyl-N5-hydroxy-L-ornithine + 11 ATP + L-Glutamate + L-Lysine + L-Arginine + 2 L-Serine + L-Tyrosine + 2 L-Threonine <-> ferribactin + H2O + 11 PPi + 11 AMP + 22 H+  (cytosol)
2. RXN-11126 (rxn21417_c)
   2 N5-formyl-N5-hydroxy-L-ornithine + L-Glutamate + L-Lysine + L-Arginine + 2 L-Serine + L-Tyrosine + 2 L-Threonine + L-2,4-Diaminobutyrate <-> ferribactin + 12 H2O  (cytosol)

capsaicin biosynthesis
1. rxn41088_c
   9 NADPH + 8 H+ + Isobutyryl-CoA + 2 Malonyl-acyl-carrierprotein- <-> (E)-8-methyl-6-nonenoate + 5 H2O + 9 NADP + CoA + 2 ACP  (cytosol)
2. RXN-8926 (rxn25238_c)
   3 H2O + H+ + Isobutyryl-CoA + 2 Malonyl-acyl-carrierprotein- <-> 4 O2 + CoA + 2 ACP + (E)-8-methyl-6-nonenoate  (cytosol)

L-lysine biosynthesis I
1. L-Aspartate-4-Semialdehyde Hydro-Lyase (Adding Pyruvate And Cyclizing) (rxn01644_c), EC 4.2.1.52
   Pyruvate + L-Aspartate4-semialdehyde -> Dihydrodipicolinate + 2 H2O + H+  (cytosol)

L-proline biosynthesis II (from arginine)
1. L-Citrulline N5-carbamoyldihydrolase (rxn00465_c), EC 3.5.1.20
   H2O + 2 H+ + Citrulline <-> CO2 + NH3 + Ornithine  (cytosol)

nitrite-dependent anaerobic methane oxidation
1. R09996 (rxn16842_c)
   2 NO <-> O2 + N2  (cytosol)